One subsystem of AGORA2 Veillonella parvula Te3 DSM 2008, a genome-scale metabolic model of Veillonella parvula Te3 DSM 2008, version 2.01: 4 reactions and 8 genes.

1. 5aizc decarboxylase, EC 4.1.1.21
   5-amino-1-(5-phospho-D-ribosyl)imidazole-4-carboxylate + H+ => 5-amino-1-(5-phospho-D-ribosyl)imidazole + CO2  (cytosol)
   Genes: 479436.15.peg.365

2. Guanine Deaminase, EC 3.5.4.3
   Guanine + H2O + H+ => Ammonium + Xanthine  (cytosol)
   Genes: 479436.15.peg.509

3. xanthine phosphoribosyltransferase, EC 2.4.2.22, 2.4.2.8
   5-Phospho-alpha-D-ribose 1-diphosphate + Xanthine => Diphosphate + Xanthosine 5-phosphate  (cytosol)
   Genes: 479436.15.peg.500 or 479436.15.peg.362

4. Xanthine:NAD+ Oxidoreductase, EC 1.17.1.4
   H2O + NAD+ + Xanthine => H+ + NADH + Urate  (cytosol)
   Genes: 479436.15.peg.284 and (479436.15.peg.286 or 479436.15.peg.1257) and (479436.15.peg.285 or 479436.15.peg.1257)

Subsystem: Purine catabolism